KBase model GCF_000632805.1: Alanine, aspartate and glutamate metabolism
Organism: Dyella jiangningensis
11 reactions and 23 genes.
The model file names no subsystems; reactions are grouped by the subsystem or pathway that their identifiers have in BiGG, VMH, KEGG or MetaCyc, so a group may be only a fragment of its pathway.

1. (S)-1-pyrroline-5-carboxylate:NAD+ oxidoreductase (rxn00503_c0), EC 1.5.1.12
   2 H2O + NAD + 1-Pyrroline-5-carboxylate ⇌ NADH + L-Glutamate + H+  (cytosol)
   Genes: CH75_RS10295 and CH75_RS17515
   KEGG R00707

2. L-glutamine:D-fructose-6-phosphate isomerase (deaminating) (rxn00555_c0), EC 2.6.1.16
   L-Glutamine + D-fructose-6-phosphate ⇌ L-Glutamate + D-Glucosamine phosphate  (cytosol)
   Genes: CH75_RS00800 and CH75_RS23290
   KEGG R00768

3. L-Glutamate:NAD+ oxidoreductase (deaminating) (rxn00182_c0), EC 1.4.1.2, 1.4.1.3, 1.4.1.4
   H2O + NAD + L-Glutamate ⇌ NADH + NH3 + 2-Oxoglutarate + H+  (cytosol)
   Genes: CH75_RS04390
   KEGG R00243

4. L-Aspartate:2-oxoglutarate aminotransferase (rxn00260_c0), EC 2.6.1.1
   2-Oxoglutarate + L-Aspartate ⇌ L-Glutamate + Oxaloacetate  (cytosol)
   Genes: CH75_RS17220 and CH75_RS06585 and CH75_RS21950 and CH75_RS09010 and CH75_RS16885 and CH75_RS14300 and CH75_RS21785 and CH75_RS12130 and CH75_RS06975
   KEGG R00355

5. L-Glutamate:ammonia ligase (ADP-forming) (rxn00187_c0), EC 6.3.1.2
   ATP + NH3 + L-Glutamate → ADP + Phosphate + L-Glutamine + H+  (cytosol)
   Genes: CH75_RS20080
   KEGG R00253

6. L-aspartate:L-glutamine amido-ligase (AMP-forming) (rxn00416_c0), EC 6.3.5.4
   H2O + ATP + L-Aspartate + L-Glutamine → PPi + AMP + L-Glutamate + 2 H+ + L-Asparagine  (cytosol)
   Genes: CH75_RS06875 and CH75_RS07620
   KEGG R00578

7. L-Glutamate:NADP+ oxidoreductase (transaminating) (rxn00085_c0), EC 1.4.1.13
   NADP + 2 L-Glutamate ⇌ NADPH + 2-Oxoglutarate + L-Glutamine + H+  (cytosol)
   Genes: CH75_RS21430 and CH75_RS21425
   KEGG R00114

8. L-Glutamine amidohydrolase (rxn00189_c0), EC 3.5.1.2, 3.5.1.38, 6.3.5.4
   H2O + L-Glutamine → NH3 + L-Glutamate  (cytosol)
   Genes: CH75_RS15555
   KEGG R00256

9. L-Alanine:NAD+ oxidoreductase (deaminating) (rxn00278_c0), EC 1.4.1.1
   H2O + NAD + L-Alanine ⇌ NADH + NH3 + Pyruvate + H+  (cytosol)
   Genes: CH75_RS10200
   KEGG R00396

10. L-Citrulline:L-aspartate ligase (AMP-forming) (rxn01434_c0), EC 6.3.4.5
   ATP + L-Aspartate + Citrulline ⇌ PPi + AMP + 2 H+ + L-Argininosuccinate  (cytosol)
   Genes: CH75_RS03455
   KEGG R01954

11. 2-(Nomega-L-arginino)succinate arginine-lyase (fumarate-forming) (rxn00802_c0), EC 4.3.2.1
   L-Argininosuccinate ⇌ L-Arginine + Fumarate  (cytosol)
   Genes: CH75_RS03475
   KEGG R01086

Genes: CH75_RS06875, CH75_RS07620, CH75_RS03475, CH75_RS00800, CH75_RS23290, CH75_RS10295, CH75_RS17515, CH75_RS04390, CH75_RS20080, CH75_RS15555, CH75_RS10200, CH75_RS17220, CH75_RS06585, CH75_RS21950, CH75_RS09010, CH75_RS16885, CH75_RS14300, CH75_RS21785, CH75_RS12130, CH75_RS06975, CH75_RS03455, CH75_RS21430, CH75_RS21425